One subsystem of C_scindens_ATCC35704 (cumbof/muODE), a genome-scale metabolic model of an organism or community that the file does not name: 5 reactions and 2 genes.

- H2O + NAD + Benzaldehyde <-> 2 H+ + NADH + Benzoate in the cytosol. Benzaldehyde:NAD+ oxidoreductase (EC 1.2.1.29), encoded by CP036170_1_2215.
- H2O + NAD + Gentisate aldehyde <-> 2 H+ + NADH + Gentisate in the cytosol. Gentisate aldehyde:NAD+ oxidoreductase (EC 1.2.1.29), encoded by CP036170_1_2215.
- H2O + NAD + 4-Hydroxyphenylacetaldehyde <-> 2 H+ + NADH + 4-Hydroxyphenylacetate in the cytosol. 4-Hydroxyphenylacetaldehyde:NAD+ oxidoreductase (EC 1.2.1.5), encoded by CP036170_1_2215.
- H2O + NAD + Protocatechuatealdehyde <-> 2 H+ + NADH + Homoprotocatechuate in the cytosol. 3,4-Dihydroxyphenylacetaldehyde:NAD+ oxidoreductase (EC 1.2.1.3), encoded by CP036170_1_2215 or CP036170_1_482.
- H2O + NAD + Cuminaldehyde <-> 2 H+ + NADH + p-Cumate in the cytosol. p-cumic aldehyde:NAD+ oxidoreductase (EC 1.2.1.29), encoded by CP036170_1_2215.

Subsystem: (-)-dehydrodiconiferyl alcohol degradation